Pathogenic Escherichia coli infection - Salmonella enterica subsp. enterica serovar Typhimurium U288
KEGG pathway setu05130
Organism: Salmonella enterica subsp. enterica serovar Typhimurium U288 (Prokaryotes > Bacteria > Enterobacteria > Salmonella)
Genes are placed on KEGG's reference pathway by orthology. The organism may not use every step.
Only part of this genome's gene assignments is listed here.
Class: Human Diseases > Infectious disease: bacterial

Genes
- gapA (STU288_02775): glyceraldehyde-3-phosphate dehydrogenase A [K00134; EC 1.2.1.12]
